One subsystem of SRR9219941.asm1 (Gibbons-Lab/2021_microbiome_course_data), a genome-scale metabolic model of an organism or community that the file does not name: 405 reactions and 336 genes (part 3 of 3).
The model file names no subsystems; reactions are grouped by the subsystem or pathway that their identifiers have in BiGG, VMH, KEGG or MetaCyc, so a group may be only a fragment of its pathway.

- H+ [periplasm] + Phenylpropanoate [periplasm] → H+ [cytosol] + Phenylpropanoate [cytosol]. 3-phenylpropionate transport via proton symport, reversible (periplasm), encoded by k141_244_14.
- ATP [cytosol] + H2O [cytosol] + L-Prolinylglycine [periplasm] → ADP [cytosol] + H+ [cytosol] + Phosphate [cytosol] + L-Prolinylglycine [cytosol]. L-Prolinylglycine (Pro-Gly) transport via ABC system (periplasm), encoded by k141_88_18 and k141_88_19 and k141_88_20 and k141_88_21 and k141_88_22.
- ATP [cytosol] + H2O [cytosol] + L-Proline [periplasm] → ADP [cytosol] + H+ [cytosol] + Phosphate [cytosol] + L-Proline [cytosol]. L-proline transport via ABC system (periplasm), encoded by k141_165_78 or (k141_122_31 and k141_122_32) or (k141_165_76 and k141_165_77 and k141_165_78) or (k141_261_28 and k141_261_29 and k141_261_30) or (k141_221_54 and k141_221_55 and k141_221_56 and k141_221_57).
- H+ [periplasm] + L-Proline [periplasm] → H+ [cytosol] + L-Proline [cytosol]. L-proline reversible transport via proton symport (periplasm), encoded by k141_223_11 or k141_89_95.
- Sodium [periplasm] + L-Proline [periplasm] → Sodium [cytosol] + L-Proline [cytosol]. Na+/Proline-L symporter (periplasm), encoded by k141_228_24.
- H+ [periplasm] + Psicoselysine [periplasm] → H+ [cytosol] + Psicoselysine [cytosol]. Psicoselysine transport via proton symport (periplasm), encoded by k141_33_57.
- Pseudouridine [periplasm] → Pseudouridine [cytosol]. Pseudouridine transport via permease, encoded by k141_122_66.
- ATP [cytosol] + H2O [cytosol] + Putrescine [periplasm] → ADP [cytosol] + H+ [cytosol] + Phosphate [cytosol] + Putrescine [cytosol]. Putrescine transport via ABC system (periplasm) (EC 3.6.3.31), encoded by k141_248_34 or (k141_248_33 and k141_248_34) or (k141_58_40 and k141_62_15) or (k141_248_33 and k141_248_34 and k141_248_36) or (k141_248_33 and k141_248_34 and k141_248_35 and k141_248_36) or (k141_58_38 and k141_58_39 and k141_58_40 and k141_58_41) or (k141_62_15 and k141_62_16 and k141_62_17 and k141_62_18).
- Ornithine [cytosol] + Putrescine [periplasm] ⇌ Ornithine [periplasm] + Putrescine [cytosol]. Putrescine/ornithine antiporter (periplasm), encoded by k141_45_101.
- L-Arginine [periplasm] + Ornithine [cytosol] ⇌ L-Arginine [cytosol] + Ornithine [periplasm]. Arginine/ornithine antiporter (periplasm), encoded by k141_91_51.
- Agmatine [cytosol] + L-Arginine [periplasm] ⇌ Agmatine [periplasm] + L-Arginine [cytosol]. Arginine/agmatine antiport (periplasm), encoded by k141_223_6.
- L-Arginine [cytosol] + H+ [periplasm] → L-Arginine [periplasm] + H+ [cytosol]. L-arginine transport out via proton antiport (cytoplasm to periplasm), encoded by k141_92_61.
- L-Arginine [periplasm] + ATP [cytosol] + H2O [cytosol] → ADP [cytosol] + L-Arginine [cytosol] + H+ [cytosol] + Phosphate [cytosol]. L-arginine transport via ABC system (periplasm) (EC 3.6.3.21), encoded by (k141_221_57 and k141_265_118) or (k141_185_68 and k141_185_69 and k141_185_70) or (k141_185_66 and k141_185_68 and k141_185_69 and k141_185_70) or (k141_221_54 and k141_221_55 and k141_221_56 and k141_221_57) or (k141_58_45 and k141_58_46 and k141_58_47 and k141_58_48) or (k141_58_44 and k141_58_45 and k141_58_46 and k141_58_47 and k141_58_48).
- L-Arginine [periplasm] + H+ [periplasm] → L-Arginine [cytosol] + H+ [cytosol]. L lysine transport in via proton symport  periplasm, encoded by k141_122_58.
- ATP [cytosol] + H2O [cytosol] + Ornithine [periplasm] → ADP [cytosol] + H+ [cytosol] + Ornithine [cytosol] + Phosphate [cytosol]. Ornithine transport via ABC system (periplasm) (EC 3.6.3.21), encoded by (k141_185_68 and k141_185_69 and k141_185_70) or (k141_185_66 and k141_185_68 and k141_185_69 and k141_185_70) or (k141_185_68 and k141_185_69 and k141_185_70 and k141_58_44).
- H+ [periplasm] + Putrescine [periplasm] → H+ [cytosol] + Putrescine [cytosol]. Putrescine transport in via proton symport, encoded by k141_174_17 or k141_224_51 or k141_45_101.
- Pyridoxamine [periplasm] → Pyridoxamine [cytosol]. Pyridoxamine import, no gene assigned.
- Pyridoxine [periplasm] → Pyridoxine [cytosol]. Pyridoxine import, no gene assigned.
- Pyridoxal [periplasm] → Pyridoxal [cytosol]. Pyridoxal import, no gene assigned.
- H+ [periplasm] + Pyruvate [periplasm] → H+ [cytosol] + Pyruvate [cytosol]. Pyruvate reversible transport via proton symport (periplasm), encoded by k141_223_56.
- Sodium [periplasm] + Pyruvate [periplasm] → Sodium [cytosol] + Pyruvate [cytosol]. Pyruvate transport via sodium symport, encoded by k141_223_56.
- P-methyltoluene [periplasm] → P-methyltoluene [cytosol]. P methyltoluene passive diffusion, no gene assigned.
- H+ [periplasm] + Quinate [periplasm] → H+ [cytosol] + Quinate [cytosol]. Quinateproton symport transport, encoded by k141_91_26.
- ATP [cytosol] + H2O [cytosol] + D-Ribose [periplasm] → ADP [cytosol] + H+ [cytosol] + Phosphate [cytosol] + D-Ribose [cytosol]. D-ribose transport via ABC system (periplasm) (EC 3.6.3.17), encoded by k141_223_34 or (k141_223_33 and k141_223_34 and k141_223_35) or (k141_244_3 and k141_73_4 and k141_73_5) or (k141_73_2 and k141_73_3 and k141_73_4) or (k141_79_40 and k141_79_41 and k141_79_43) or (k141_79_41 and k141_79_42 and k141_79_43) or (k141_73_2 and k141_73_3 and k141_73_4 and k141_73_5) or (k141_79_40 and k141_79_41 and k141_79_42 and k141_79_43).
- H+ [periplasm] + L-Rhamnose [periplasm] → H+ [cytosol] + L-Rhamnose [cytosol]. L-rhamnose transport via proton symport (periplasm), encoded by k141_2_56.
- ATP [cytosol] + H2O [cytosol] + Salmochelin-S4 [cytosol] → ADP [cytosol] + H+ [cytosol] + Phosphate [cytosol] + Salmochelin-S4 [periplasm]. Salmochelin S4 transport via ABC system periplasm, encoded by k141_58_97 or k141_89_49.
- Salmochelin-SX [periplasm] ⇌ Salmochelin-SX [cytosol]. Salmochelin SX facilitated transport periplasm, no gene assigned.
- H+ [periplasm] + Shikimate [periplasm] → H+ [cytosol] + Shikimate [cytosol]. Shikimate transport in via proton symport (periplasm), encoded by k141_18_14 or k141_75_11 or k141_91_26.
- ATP [cytosol] + H2O [cytosol] + Sulfite [periplasm] → ADP [cytosol] + H+ [cytosol] + Phosphate [cytosol] + Sulfite [cytosol]. Sulfite transport via ABC system (periplasm), encoded by k141_2_66 and k141_39_5 and k141_39_6 and k141_39_7.
- Sodium [periplasm] + Sulfate [periplasm] → Sodium [cytosol] + Sulfate [cytosol]. Sulfate transport via sodium symport, encoded by k141_185_84.
- ATP [cytosol] + H2O [cytosol] + Sulfoacetate [periplasm] → ADP [cytosol] + H+ [cytosol] + Phosphate [cytosol] + Sulfoacetate [cytosol]. Sulfoacetate transport via ABC system (periplasm), encoded by k141_58_119 or k141_89_126 or (k141_58_116 and k141_58_119) or (k141_89_125 and k141_89_126) or (k141_58_116 and k141_58_117 and k141_58_119) or (k141_89_125 and k141_89_126 and k141_89_127).
- 3 H+ [periplasm] + D-tartrate [periplasm] → 3 H+ [cytosol] + D-tartrate [cytosol]. D-tartrate transport via proton symport (3 H) (periplasm), encoded by k141_63_5.
- ATP [cytosol] + H2O [cytosol] + Taurine [periplasm] → ADP [cytosol] + H+ [cytosol] + Phosphate [cytosol] + Taurine [cytosol]. Taurine transport via ABC system (periplasm) (EC 3.6.3.36), encoded by k141_89_126 or (k141_89_125 and k141_89_126) or (k141_58_116 and k141_58_117 and k141_58_119) or (k141_89_125 and k141_89_126 and k141_89_127).
- Thiocyanate [periplasm] ⇌ Thiocyanate [cytosol]. Thiocyanate transport via diffusion  periplasm to periplasm, spontaneous (no gene).
- H+ [periplasm] + Thymidine [periplasm] → H+ [cytosol] + Thymidine [cytosol]. Thymidine transport in via proton symport (periplasm), encoded by k141_157_4 or k141_185_1.
- ATP [cytosol] + H2O [cytosol] + Thiamin [periplasm] → ADP [cytosol] + H+ [cytosol] + Phosphate [cytosol] + Thiamin [cytosol]. Thiamine transport via ABC system (periplasm), encoded by k141_172_132 and k141_172_133 and k141_172_134.
- H+ [periplasm] + Thymine [periplasm] → H+ [cytosol] + Thymine [cytosol]. Thymine transport out via proton antiport  periplasm, encoded by k141_27_13.
- 2 4 6 Trinitrotoluene [periplasm] → 2 4 6 Trinitrotoluene [cytosol]. Trinitrotoluene transport via diffusion  periplasm to cytosol  irreversible, no gene assigned.
- H+ [periplasm] + Tetracycline [periplasm] → H+ [cytosol] + Tetracycline [cytosol]. Tetracycline transport, no gene assigned.
- H+ [periplasm] + Urate [periplasm] → H+ [cytosol] + Urate [cytosol]. Uric acid transporter, encoded by k141_92_24.
- H+ [periplasm] + Uracil [periplasm] → H+ [cytosol] + Uracil [cytosol]. Uracil transport in via proton symport (periplasm), encoded by k141_121_60 or k141_228_14 or k141_39_93 or k141_92_24.
- Urea [periplasm] ⇌ Urea [cytosol]. Urea transport via facilitate diffusion (periplasm), encoded by k141_2_76.
- H+ [periplasm] + Uridine [periplasm] → H+ [cytosol] + Uridine [cytosol]. Uridine transport in via proton symport (periplasm), encoded by k141_157_4 or k141_185_1.
- H+ [periplasm] + Xanthine [periplasm] → H+ [cytosol] + Xanthine [cytosol]. Xanthine transport in via proton symport (periplasm), encoded by k141_121_60 or k141_39_93 or k141_92_19 or k141_92_24.
- H+ [periplasm] + Xanthosine [periplasm] → H+ [cytosol] + Xanthosine [cytosol]. Xanthosine transport via proton symport (periplasm), encoded by k141_65_6.
- H+ [periplasm] + L-Xylulose [periplasm] → H+ [cytosol] + L-Xylulose [cytosol]. L-xylulose transport in via proton symport (periplasm), encoded by k141_25_18 and k141_25_19 and k141_25_20.
- ATP [cytosol] + H2O [cytosol] + D-Xylose [periplasm] → ADP [cytosol] + H+ [cytosol] + Phosphate [cytosol] + D-Xylose [cytosol]. D-xylose transport via ABC system (periplasm), encoded by k141_25_6 and k141_25_7 and k141_25_8.
- H+ [periplasm] + D-Xylose [periplasm] → H+ [cytosol] + D-Xylose [cytosol]. D-xylose transport in via proton symport (periplasm), encoded by k141_121_63 or k141_223_96.
- 4-Hydroxybenzoate [cytosol] + H+ [periplasm] → 4-Hydroxybenzoate [periplasm] + H+ [cytosol]. 4-hydroxybenzoate transport out via antiporter, encoded by k141_221_27 and k141_221_28.
- 4-Hydroxybenzoate [periplasm] + H+ [periplasm] → 4-Hydroxybenzoate [cytosol] + H+ [cytosol]. UHBZ1t LPAREN pp RPAREN, encoded by k141_89_135.
- ATP [cytosol] + H2O [cytosol] + (2R,4S)-2-methyl-2,3,3,4-tetrahydroxytetrahydrofuran [periplasm] → ADP [cytosol] + H+ [cytosol] + (2R,4S)-2-methyl-2,3,3,4-tetrahydroxytetrahydrofuran [cytosol] + Phosphate [cytosol]. Autoinducer-2 ABC transporter, encoded by k141_160_6 and k141_160_7 and k141_160_8 and k141_160_9.
- (2R,4S)-2-methyl-2,3,3,4-tetrahydroxytetrahydrofuran [cytosol] → (2R,4S)-2-methyl-2,3,3,4-tetrahydroxytetrahydrofuran [periplasm]. Quorum signal AI-2 exporter, encoded by k141_91_47.
- L-Alanine [periplasm] + ATP [cytosol] + H2O [cytosol] → ADP [cytosol] + L-Alanine [cytosol] + H+ [cytosol] + Phosphate [cytosol]. L-alanine transport via ABC system (periplasm), encoded by (k141_261_28 and k141_261_29 and k141_261_30) or (k141_261_24 and k141_261_27 and k141_261_28 and k141_261_29 and k141_261_30) or (k141_261_26 and k141_261_27 and k141_261_28 and k141_261_29 and k141_261_30).
- L-Alanine [cytosol] → L-Alanine [periplasm]. L-alanine export via facilited diffusion, encoded by k141_165_85.
- L-Alanine [periplasm] + H+ [periplasm] → L-Alanine [cytosol] + H+ [cytosol]. L-alanine transport in via proton symport (periplasm), encoded by k141_206_7 or k141_77_32 or k141_79_58.
- L-Alanine [periplasm] + Sodium [periplasm] → L-Alanine [cytosol] + Sodium [cytosol]. L-alanine transport in via sodium symport (periplasm), encoded by k141_172_73.
- L-Arabinose [periplasm] + ATP [cytosol] + H2O [cytosol] → ADP [cytosol] + L-Arabinose [cytosol] + H+ [cytosol] + Phosphate [cytosol]. L-arabinose transport via ABC system (periplasm) (EC 3.6.3.17), encoded by k141_265_102 and k141_265_103 and k141_265_104.
- L-Arabinose [cytosol] + H+ [periplasm] → L-Arabinose [periplasm] + H+ [cytosol]. L-arabinose transport via proton antiport (periplasm), encoded by k141_91_10.
- L-Arabinose [periplasm] + H+ [periplasm] → L-Arabinose [cytosol] + H+ [cytosol]. L-arabinose transport via proton symport (periplasm), encoded by k141_254_13.
- 1,5-Diaminopentane [cytosol] + H+ [periplasm] + L-Lysine [periplasm] → 1,5-Diaminopentane [periplasm] + H+ [cytosol] + L-Lysine [cytosol]. Lysine/Cadaverine antiporter (periplasm), encoded by k141_223_6.
- H+ [periplasm] + L-Lysine [cytosol] → H+ [cytosol] + L-Lysine [periplasm]. L-lysine transport out via proton antiport (cytoplasm to periplasm), encoded by k141_58_58 or k141_92_61.
- ATP [cytosol] + H2O [cytosol] + L-Lysine [periplasm] → ADP [cytosol] + H+ [cytosol] + L-Lysine [cytosol] + Phosphate [cytosol]. L-lysine transport via ABC system (periplasm) (EC 3.6.3.21), encoded by (k141_221_57 and k141_265_118) or (k141_185_68 and k141_185_69 and k141_185_70) or (k141_185_66 and k141_185_68 and k141_185_69 and k141_185_70) or (k141_185_66 and k141_185_68 and k141_221_57 and k141_58_45) or (k141_185_68 and k141_185_69 and k141_185_70 and k141_58_44).
- H+ [periplasm] + L-Lysine [periplasm] → H+ [cytosol] + L-Lysine [cytosol]. L-lysine transport in via proton symport (periplasm), encoded by k141_122_58.
- Cadmium [cytosol] + H+ [periplasm] + Potassium [periplasm] → Cadmium [periplasm] + H+ [cytosol] + Potassium [cytosol]. Cadmium (Cd+2) transport out via proton antiport (periplasm), encoded by k141_206_44 or k141_27_47 or (k141_27_47 and k141_2_63).
- Potassium [cytosol] + Ammonium [periplasm] → Potassium [periplasm] + Ammonium [cytosol]. Ammonium transport out via K+ antiport (periplasm), encoded by k141_89_46.
- Co2+ [cytosol] + H+ [periplasm] + Potassium [periplasm] → Co2+ [periplasm] + H+ [cytosol] + Potassium [cytosol]. Cobalt transport out via proton antiporter (periplasm), encoded by k141_206_44 or k141_27_47 or (k141_27_47 and k141_2_63).
- Fe2+ [cytosol] + H+ [periplasm] + Potassium [periplasm] → Fe2+ [periplasm] + H+ [cytosol] + Potassium [cytosol]. Iron(II) transport out via antiport (periplasm), encoded by k141_27_47 or (k141_27_47 and k141_2_63).
- Fe2+ [periplasm] + GTP [cytosol] + H2O [cytosol] → Fe2+ [cytosol] + GDP [cytosol] + H+ [cytosol] + Phosphate [cytosol]. Iron (II) transport via ABC system (GTP) (periplasm), encoded by k141_33_19.
- ATP [cytosol] + H2O [cytosol] + Potassium [periplasm] → ADP [cytosol] + H+ [periplasm] + Potassium [cytosol] + Phosphate [cytosol]. H+/K+ gastric/non-gastric P-ATPase and ABC ATPase (periplasm) (EC 3.6.3.10, 3.6.3.12), encoded by k141_45_107 and k141_45_108 and k141_45_109.
- H+ [periplasm] + Potassium [periplasm] + Nickel [cytosol] → H+ [cytosol] + Potassium [cytosol] + Nickel [periplasm]. Nickel transport out via antiport (periplasm), encoded by k141_206_44 or k141_27_47 or (k141_27_47 and k141_2_63).
- H+ [periplasm] + Potassium [periplasm] + Zinc [cytosol] → H+ [cytosol] + Potassium [cytosol] + Zinc [periplasm]. Zinc transport out via antiport (periplasm), encoded by k141_206_44 or k141_27_47 or (k141_27_47 and k141_2_63).
- ATP [cytosol] + Choline [periplasm] + H2O [cytosol] → ADP [cytosol] + Choline [cytosol] + H+ [cytosol] + Phosphate [cytosol]. Choline transport via ABC system (periplasm), encoded by (k141_122_31 and k141_122_32) or (k141_165_77 and k141_165_78) or (k141_122_31 and k141_122_32 and k141_122_33) or (k141_122_31 and k141_122_32 and k141_122_33 and k141_122_34).
- Choline [cytosol] + H+ [periplasm] → Choline [periplasm] + H+ [cytosol]. Choline transport via proton antiport (periplasm), encoded by k141_265_137.
- Choline [periplasm] + H+ [periplasm] → Choline [cytosol] + H+ [cytosol]. Choline transport via proton symport (periplasm), encoded by k141_265_5 or k141_89_173.
- Choline [periplasm] + Sodium [periplasm] → Choline [cytosol] + Sodium [cytosol]. Choline  sodium cotransport, encoded by k141_218_2.
- ATP [cytosol] + D-Carnitine [periplasm] + H2O [cytosol] → ADP [cytosol] + D-Carnitine [cytosol] + H+ [cytosol] + Phosphate [cytosol]. D-carnitine transport via ABC system (periplasm), encoded by k141_165_76 and k141_165_77 and k141_165_78.
- D-Carnitine [cytosol] + L-Carnitine [periplasm] → D-Carnitine [periplasm] + L-Carnitine [cytosol]. L-carnitine/D-carnitine antiporter (periplasm), encoded by k141_172_107.
- D-Carnitine [periplasm] + H+ [periplasm] → D-Carnitine [cytosol] + H+ [cytosol]. D-carnitine outward transport (H+ antiport), encoded by k141_223_11.
- ATP [cytosol] + Chromate [periplasm] + H2O [cytosol] → ADP [cytosol] + Chromate [cytosol] + H+ [cytosol] + Phosphate [cytosol]. Chromate transport via ABC system (periplasm), encoded by k141_2_66 and k141_39_5 and k141_39_6 and k141_39_7.
- Chromate [cytosol] + H+ [periplasm] → Chromate [periplasm] + H+ [cytosol]. Chromate transport out via proton antiport (cytoplasm to periplasm), no gene assigned.
- ATP [cytosol] + L Cystine [periplasm] + H2O [cytosol] → ADP [cytosol] + L Cystine [cytosol] + H+ [cytosol] + Phosphate [cytosol]. L cystine uptake via ABC system periplasm (EC 3.6.3.21), no gene assigned.
- L Cystine [cytosol] → L Cystine [periplasm]. Cystine efflux transport, encoded by k141_2_92.
- ATP [cytosol] + L-Cysteine [cytosol] + H2O [cytosol] → ADP [cytosol] + L-Cysteine [periplasm] + H+ [cytosol] + Phosphate [cytosol]. L-cysteine export via ABC system (cytoplasm to periplasm) (EC 3.6.3.21), encoded by k141_58_69 and k141_58_70.
- ATP [cytosol] + L-Cysteine [periplasm] + H2O [cytosol] → ADP [cytosol] + L-Cysteine [cytosol] + H+ [cytosol] + Phosphate [cytosol]. L-cysteine uptake via ABC system (periplasm) (EC 3.6.3.21), encoded by k141_265_117 and k141_265_118 and k141_265_120.
- L-Cysteine [cytosol] → L-Cysteine [periplasm]. L-cysteine export via facilitated transport, encoded by k141_213_30 or k141_91_15.
- D Arabinose [periplasm] + ATP [cytosol] + H2O [cytosol] → ADP [cytosol] + D Arabinose [cytosol] + H+ [cytosol] + Phosphate [cytosol]. D-arabinose transport via ABC system (periplasm), encoded by k141_265_102 and k141_265_103 and k141_265_104.
- D Arabinose [cytosol] + H+ [periplasm] → D Arabinose [periplasm] + H+ [cytosol]. D-arabinose transport via proton antiport (periplasm), encoded by k141_91_10.
- D Arabinose [periplasm] + H+ [periplasm] → D Arabinose [cytosol] + H+ [cytosol]. D-arabinose transport via proton symport (periplasm), encoded by k141_254_13.
- Formate [periplasm] + H+ [periplasm] → Formate [cytosol] + H+ [cytosol]. Formate transport via proton symport (uptake only, periplasm), encoded by k141_185_30 or k141_39_88 or k141_58_87.
- Formate [cytosol] → Formate [periplasm]. Formate transport via diffusion (cytoplasm to periplasm), encoded by k141_39_88 or k141_58_87.
- Formate [cytosol] + Oxalate [periplasm] ⇌ Formate [periplasm] + Oxalate [cytosol]. Oxalate:Formate antiporter (periplasm), encoded by k141_88_16.
- ATP [cytosol] + Glycine betaine [periplasm] + H2O [cytosol] → ADP [cytosol] + Glycine betaine [cytosol] + H+ [cytosol] + Phosphate [cytosol]. Glycine betaine transport via ABC system (periplasm), encoded by (k141_122_31 and k141_122_32) or (k141_165_77 and k141_165_78) or (k141_122_31 and k141_122_32 and k141_122_33) or (k141_165_76 and k141_165_77 and k141_165_78) or (k141_122_31 and k141_122_32 and k141_122_33 and k141_122_34).
- Glycine betaine [cytosol] + H+ [periplasm] → Glycine betaine [periplasm] + H+ [cytosol]. Glycine betaine transport via proton antiport (periplasm), encoded by k141_265_137.
- Glycine betaine [periplasm] + H+ [periplasm] → Glycine betaine [cytosol] + H+ [cytosol]. Glycine betaine transport via proton symport (periplasm), encoded by k141_223_11 or k141_265_5.
- Glycine betaine [periplasm] + Sodium [periplasm] → Glycine betaine [cytosol] + Sodium [cytosol]. Betaine transport  sodium symport, encoded by k141_218_2.
- Glycine [periplasm] + H+ [periplasm] → Glycine [cytosol] + H+ [cytosol]. Glycine transport in via proton symport (periplasm), encoded by k141_265_5 or k141_77_32 or k141_79_58.
- Glycine [cytosol] ⇌ Glycine [periplasm]. Glycine transport via facillitated diffusion, encoded by k141_2_76.
- Glycine [periplasm] + Sodium [periplasm] → Glycine [cytosol] + Sodium [cytosol]. Glycine transport in via sodium symport (periplasm), encoded by k141_172_73.
- Guanosine [periplasm] + H+ [periplasm] → Guanosine [cytosol] + H+ [cytosol]. Guanosine transport in via proton symport (periplasm), encoded by k141_157_4.
- Guanosine [cytosol] + H+ [periplasm] → Guanosine [periplasm] + H+ [cytosol]. Guanosine transport out via proton antiport (periplasm), encoded by k141_121_68.
- ATP [cytosol] + Reduced glutathione [cytosol] + H2O [cytosol] → ADP [cytosol] + Reduced glutathione [periplasm] + H+ [cytosol] + Phosphate [cytosol]. Glutathione export via ABC system (cytoplasm to periplasm), encoded by k141_89_48 or (k141_58_69 and k141_58_70).
- ATP [cytosol] + Reduced glutathione [periplasm] + H2O [cytosol] → ADP [cytosol] + Reduced glutathione [cytosol] + H+ [cytosol] + Phosphate [cytosol]. Reduced glutathione via ABC system (periplasm), encoded by k141_146_29 and k141_146_30 and k141_146_31 and k141_146_32.
- ATP [cytosol] + H2O [cytosol] + L-Isoleucine [periplasm] → ADP [cytosol] + H+ [cytosol] + L-Isoleucine [cytosol] + Phosphate [cytosol]. L-isoleucine transport via ABC system (periplasm), encoded by (k141_221_54 and k141_221_55 and k141_221_56 and k141_221_57) or (k141_261_24 and k141_261_28 and k141_261_29 and k141_261_30) or (k141_261_24 and k141_261_27 and k141_261_28 and k141_261_29 and k141_261_30) or (k141_261_26 and k141_261_27 and k141_261_28 and k141_261_29 and k141_261_30).
- H+ [periplasm] + L-Isoleucine [cytosol] → H+ [cytosol] + L-Isoleucine [periplasm]. L-isoleucine transport out via proton antiport (periplasm), encoded by k141_79_131.
- H+ [periplasm] + L-Isoleucine [periplasm] → H+ [cytosol] + L-Isoleucine [cytosol]. L-isoleucine reversible transport via proton symport (periplasm), encoded by k141_89_96.
- H+ [periplasm] + Inosine [periplasm] → H+ [cytosol] + Inosine [cytosol]. Inosine transport in via proton symport (periplasm), encoded by k141_157_4 or k141_185_1 or k141_65_6.
- H+ [periplasm] + Inosine [cytosol] → H+ [cytosol] + Inosine [periplasm]. Inosine transport out via proton antiport (perisplasm), encoded by k141_121_68.
- H+ [periplasm] + Lactose [cytosol] → H+ [cytosol] + Lactose [periplasm]. Lactose transport via proton aniport (periplasm), encoded by k141_122_72 or k141_172_137 or k141_91_10.
- H+ [periplasm] + Lactose [periplasm] → H+ [cytosol] + Lactose [cytosol]. Lactose transport via proton symport (periplasm), encoded by k141_89_145.
- ATP [cytosol] + H2O [cytosol] + L-Leucine [periplasm] → ADP [cytosol] + H+ [cytosol] + L-Leucine [cytosol] + Phosphate [cytosol]. L-leucine transport via ABC system (periplasm), encoded by (k141_261_28 and k141_261_29 and k141_261_30) or (k141_221_54 and k141_221_55 and k141_221_56 and k141_221_57) or (k141_261_24 and k141_261_28 and k141_261_29 and k141_261_30) or (k141_261_27 and k141_261_28 and k141_261_29 and k141_261_30) or (k141_261_24 and k141_261_27 and k141_261_28 and k141_261_29 and k141_261_30) or (k141_261_26 and k141_261_27 and k141_261_28 and k141_261_29 and k141_261_30).
- H+ [periplasm] + L-Leucine [cytosol] → H+ [cytosol] + L-Leucine [periplasm]. L-leucine transport out via proton antiport (periplasm), encoded by k141_265_2 or k141_79_131.
- H+ [periplasm] + L-Leucine [periplasm] → H+ [cytosol] + L-Leucine [cytosol]. L-leucine reversible transport via proton symport (periplasm), encoded by k141_89_96.
- H+ [periplasm] + Melibiose [periplasm] → H+ [cytosol] + Melibiose [cytosol]. Melibiose transport in via symport (periplasm), encoded by k141_129_51 or k141_223_1 or k141_63_8 or k141_89_145.
- H+ [periplasm] + Melibiose [cytosol] → H+ [cytosol] + Melibiose [periplasm]. Melibiose transport in via antiport (periplasm), encoded by k141_91_10.
- ATP [cytosol] + H2O [cytosol] + L-Methionine [periplasm] → ADP [cytosol] + H+ [cytosol] + L-Methionine [cytosol] + Phosphate [cytosol]. L-methionine transport via ABC system (periplasm), encoded by (k141_172_262 and k141_172_263) or (k141_172_261 and k141_172_262 and k141_172_263) or (k141_221_54 and k141_221_55 and k141_221_56 and k141_221_57).
- H+ [periplasm] + L-Methionine [cytosol] → H+ [cytosol] + L-Methionine [periplasm]. L-methionine tranport out via proton antiport (periplasm), encoded by k141_265_2 or k141_79_131.
- Manganese [cytosol] → Manganese [periplasm]. Manganese transport in via permease (no H+), encoded by k141_265_25.
- H+ [periplasm] + Manganese [periplasm] → H+ [cytosol] + Manganese [cytosol]. Manganese (Mn+2) transport in via proton symport (periplasm), encoded by k141_185_2 or (k141_199_3 and k141_199_4 and k141_199_5).
- ATP [cytosol] + H2O [cytosol] + Protoheme [periplasm] → ADP [cytosol] + H+ [cytosol] + Protoheme [cytosol] + Phosphate [cytosol]. Protoheme transport via ABC system  periplasm to cytosol, encoded by k141_202_86 and k141_202_88 and k141_85_2.
- ATP [cytosol] + H2O [cytosol] + Protoheme [cytosol] → ADP [cytosol] + H+ [cytosol] + Protoheme [periplasm] + Phosphate [cytosol]. Protoheme transport via ABC system (periplasm) (EC 3.6.3.41), encoded by (k141_122_100 and k141_122_101 and k141_122_99) or (k141_122_100 and k141_122_101 and k141_122_97 and k141_122_98 and k141_122_99).
- H+ [periplasm] + L-Phenylalanine [periplasm] → H+ [cytosol] + L-Phenylalanine [cytosol]. L-phenylalanine reversible transport via proton symport (periplasm), encoded by k141_107_14 or k141_172_175 or k141_261_11 or k141_27_48.
- L-Phenylalanine [cytosol] → L-Phenylalanine [periplasm]. L-phenylalanine transport out (periplasm), encoded by k141_107_14.
- H+ [periplasm] + L-Serine [periplasm] → H+ [cytosol] + L-Serine [cytosol]. L-serine reversible transport via proton symport (periplasm), encoded by k141_105_47 or k141_254_56.
- L-Serine [cytosol] → L-Serine [periplasm]. L-serine export via facilitated transport, encoded by k141_91_15.
- Sodium [periplasm] + L-Serine [periplasm] → Sodium [cytosol] + L-Serine [cytosol]. L-serine via sodium symport (periplasm), encoded by k141_105_22.
- ATP [cytosol] + H2O [cytosol] + Spermidine [periplasm] → ADP [cytosol] + H+ [cytosol] + Phosphate [cytosol] + Spermidine [cytosol]. Spermidine transport via ABC system (periplasm) (EC 3.6.3.31), encoded by (k141_248_33 and k141_248_34) or (k141_58_40 and k141_62_15) or (k141_248_33 and k141_248_34 and k141_248_36) or (k141_248_33 and k141_248_34 and k141_248_35 and k141_248_36) or (k141_62_15 and k141_62_16 and k141_62_17 and k141_62_18).
- H+ [periplasm] + Spermidine [cytosol] → H+ [cytosol] + Spermidine [periplasm]. Spermidine transport out via proton antiport (periplasm), encoded by k141_91_45 and k141_91_46.
- ATP [cytosol] + H2O [cytosol] + L-Threonine [periplasm] → ADP [cytosol] + H+ [cytosol] + Phosphate [cytosol] + L-Threonine [cytosol]. L-threonine transport via ABC system (periplasm), encoded by (k141_261_24 and k141_261_27 and k141_261_28 and k141_261_29 and k141_261_30) or (k141_261_26 and k141_261_27 and k141_261_28 and k141_261_29 and k141_261_30).
- H+ [periplasm] + L-Threonine [cytosol] → H+ [cytosol] + L-Threonine [periplasm]. L-threonine efflux transport via proton antiport (periplasm), encoded by k141_146_48 or k141_77_55.
- H+ [periplasm] + L-Threonine [periplasm] → H+ [cytosol] + L-Threonine [cytosol]. L-threonine reversible transport via proton symport (periplasm), encoded by k141_105_47.
- Sodium [periplasm] + L-Threonine [periplasm] → Sodium [cytosol] + L-Threonine [cytosol]. L-threonine  via sodium symport (periplasm), encoded by k141_105_22.
- H+ [periplasm] + L-Tryptophan [periplasm] → H+ [cytosol] + L-Tryptophan [cytosol]. L-tryptophan reversible transport via proton symport (periplasm), encoded by k141_105_91 or k141_107_14 or k141_172_175 or k141_261_11 or k141_30_8.
- L-Tryptophan [cytosol] → L-Tryptophan [periplasm]. L-tryptophan transport out (periplasm), encoded by k141_107_14.
- H+ [periplasm] + L-Tyrosine [periplasm] → H+ [cytosol] + L-Tyrosine [cytosol]. L-tyrosine reversible transport via proton symport (periplasm), encoded by k141_107_14 or k141_172_175 or k141_261_11 or k141_265_110 or k141_27_48.
- L-Tyrosine [cytosol] → L-Tyrosine [periplasm]. L-tyrosine transport out (periplasm), encoded by k141_107_14.
- ATP [cytosol] + H2O [cytosol] + L-Valine [periplasm] → ADP [cytosol] + H+ [cytosol] + Phosphate [cytosol] + L-Valine [cytosol]. L-valine transport via ABC system (periplasm), encoded by (k141_221_54 and k141_221_55 and k141_221_56 and k141_221_57) or (k141_261_24 and k141_261_28 and k141_261_29 and k141_261_30) or (k141_261_24 and k141_261_27 and k141_261_28 and k141_261_29 and k141_261_30) or (k141_261_26 and k141_261_27 and k141_261_28 and k141_261_29 and k141_261_30).
- H+ [periplasm] + L-Valine [cytosol] → H+ [cytosol] + L-Valine [periplasm]. L-valine transport out via proton antiport (periplasm), encoded by k141_79_131 or (k141_165_73 and k141_165_74).
- H+ [periplasm] + L-Valine [periplasm] → H+ [cytosol] + L-Valine [cytosol]. L-valine reversible transport via proton symport (periplasm), encoded by k141_89_96 or (k141_165_73 and k141_165_74).

Subsystem: Transport, Inner Membrane